One subsystem of Path2Models BMID000000141945, a genome-scale metabolic model of Waddlia chondrophila (strain ATCC VR-1470 / WSU 86-1044): 14 reactions and 21 genes.
The model assigns no subsystems; reactions are grouped by the KEGG pathway of their KEGG reaction, so a group may be only a fragment of its pathway. Arrows are two-way because the pipeline did not curate directions.

reaction | equation | compartment | EC | gene rule | PMID
UDP-N-acetylmuramoyl-L-alanyl-D-glutamyl-meso-2,6-diaminoheptanedioate:D-alanyl-D-alanine ligase(ADP-forming) | H(+) + UDP-N-acetylmuramoyl-L-alanyl-D-glutamyl-6-carboxy-L-lysyl-D-alanyl-D-alanine + ADP + phosphate <=> UDP-N-acetylmuramoyl-L-alanyl-D-gamma-glutamyl-meso-2,6-diaminoheptanedioate(4-) + ATP + D-alanyl-D-alanine | intracellular | 6.3.2.10, 6.3.2.15 | wcw_1299 or MetaCyc_GHGA_1299_MONOMER | -
D-alanine:D-alanine ligase (ADP-forming) | H(+) + D-alanyl-D-alanine + ADP + phosphate <=> 2 D-alanine zwitterion + ATP | intracellular | 6.3.2.4 | wcw_0017 or wcw_1300 or MetaCyc_GHGA_1300_MONOMER | -
UDP-N-acetylmuramoyl-L-alanyl-D-glutamyl-L-lysine:alanyl-D-alanine ligase (ADP-forming) | H(+) + ADP + UDP-N-acetyl-alpha-D-muramoyl-L-alanyl-gamma-D-glutamyl-L-lysyl-D-alanyl-D-alanine + phosphate <=> ATP + D-alanyl-D-alanine + UDP-N-acetylmuramoyl-L-alanyl-D-gamma-glutamyl-L-lysine(3-) | intracellular | 6.3.2.10 | wcw_1299 | -
UDP-N-acetylmuramoyl-L-alanyl-D-glutamate:(L)-meso-2,6-diaminoheptanedioate gamma-ligase (ADP-forming) | H(+) + UDP-N-acetylmuramoyl-L-alanyl-D-gamma-glutamyl-meso-2,6-diaminoheptanedioate(4-) + ADP + phosphate <=> ATP + meso-2,6-diaminopimelic acid dizwitterion + UDP-N-acetylmuramoyl-L-alanyl-D-glutamate(4-) | intracellular | 6.3.2.13 | wcw_0353 or MetaCyc_GHGA_353_MONOMER | -
UDP-N-acetylmuramoyl-L-alanine:D-glutamate ligase(ADP-forming) | H(+) + ADP + phosphate + UDP-N-acetylmuramoyl-L-alanyl-D-glutamate(4-) <=> UDP-N-acetylmuramoyl-L-alaninate(3-) + ATP + D-glutamate | intracellular | 6.3.2.9 | wcw_1389 or MetaCyc_GHGA_1389_MONOMER | -
UDP-N-acetylmuramate:L-alanine ligase (ADP-forming) | H(+) + UDP-N-acetylmuramoyl-L-alaninate(3-) + ADP + phosphate <=> ATP + L-alanine zwitterion + UDP-N-acetyl-alpha-D-muramate | intracellular | 6.3.2.8 | wcw_1385 or MetaCyc_GHGA_1299_MONOMER or MetaCyc_GHGA_1385_MONOMER | -
UDP-N-acetylmuramate:NADP+ oxidoreductase | H(+) + NADH(2-) + UDP-N-acetyl-3-O-(1-carboxylatovinyl)-alpha-D-glucosamine <=> UDP-N-acetyl-alpha-D-muramate + NAD(+) | intracellular | 1.1.1.158 | wcw_0793 | -
UDP-N-acetylmuramate:NADP+ oxidoreductase | H(+) + UDP-N-acetyl-3-O-(1-carboxylatovinyl)-alpha-D-glucosamine + NADPH <=> NADP(+) + UDP-N-acetyl-alpha-D-muramate | intracellular | 1.1.1.158 | wcw_0793 or MetaCyc_GHGA_793_MONOMER | -
undecaprenyl-diphosphate phosphohydrolase | H2O + Undecaprenyl diphosphate <=> H(+) + ditrans,octacis-undecaprenyl phosphate + phosphate | intracellular | 3.6.1.27 | wcw_1432 or MetaCyc_GHGA_1432_MONOMER | -
UDPMurAc(oyl-L-Ala-D-gamma-Glu-L-Lys-D-Ala-D-Ala):undecaprenyl-phosphate phospho-N-acetylmuramoyl-pentapeptide-transferase | undecaprenyldiphosphonato-N-acetylmuramoyl-L-alanyl-D-gamma-glutamyl-L-lysyl-D-alanyl-D-alanine + UMP(2-) <=> UDP-N-acetyl-alpha-D-muramoyl-L-alanyl-gamma-D-glutamyl-L-lysyl-D-alanyl-D-alanine + ditrans,octacis-undecaprenyl phosphate | intracellular | 2.7.8.13 | wcw_1390 | -
UDP-N-acetylmuramoyl-L-alanyl-gamma-D-glutamyl-meso-2,6-diaminopimeloyl-D-alanyl-D-alanine:undecaprenyl-phosphate phospho-N-acetylmuramoyl-pentapeptide-transferase | UDP-N-acetylmuramoyl-L-alanyl-D-glutamyl-6-carboxy-L-lysyl-D-alanyl-D-alanine + ditrans,octacis-undecaprenyl phosphate <=> N-acetylmuramoyl-L-alanyl-D-glutamyl-meso-2,6-diaminopimelyl-D-alanyl-D-alanine-diphosphoundecaprenol + UMP(2-) | intracellular | 2.7.8.13 | wcw_1390 or MetaCyc_GHGA_1390_MONOMER | -
UDP-N-acetyl-D-glucosamine:undecaprenyl-diphospho-N-acetylmuramoyl-L-alanyl-gamma-D-glutamyl-meso-2,6-diaminopimeloyl-D-alanyl-D-alanine 4-beta-N-acetylglucosaminlytransferase | H(+) + N-acetylmuramoyl-L-alanyl-D-glutamyl-meso-2,6-diaminopimelyl-D-alanyl-D-alanine-diphosphoundecaprenyl-N-acetylglucosamine + UDP <=> N-acetylmuramoyl-L-alanyl-D-glutamyl-meso-2,6-diaminopimelyl-D-alanyl-D-alanine-diphosphoundecaprenol + UDP-N-acetyl-alpha-D-glucosamine(2-) | intracellular | 2.4.1.227 | wcw_1386 or MetaCyc_GHGA_1386_MONOMER | -
Phosphoenolpyruvate:UDP-N-acetyl-D-glucosamine 1-carboxyvinyl-transferase | UDP-N-acetyl-alpha-D-glucosamine(2-) + phosphoenolpyruvate <=> UDP-N-acetyl-3-O-(1-carboxylatovinyl)-alpha-D-glucosamine + phosphate | intracellular | 2.5.1.7 | wcw_0322 or MetaCyc_GHGA_322_MONOMER | -
UDP-N-acetyl-D-glucosamine:N-acetyl-alpha-D-muramyl(oyl-L-Ala-gamma-D-Glu-L-Lys-D-Ala-D-Ala)-diphosphoundecaprenol 4-beta-N-acetylglucosaminlytransferase | H(+) + undecaprenyldiphosphonato-N-acetyl-(N-acetylglucosaminyl)muramoyl-L-alanyl-gamma-D-glutamyl-L-lysyl-D-alanyl-D-alanine + UDP <=> undecaprenyldiphosphonato-N-acetylmuramoyl-L-alanyl-D-gamma-glutamyl-L-lysyl-D-alanyl-D-alanine + UDP-N-acetyl-alpha-D-glucosamine(2-) | intracellular | 2.4.1.227 | wcw_1386 or MetaCyc_GHGA_1386_MONOMER | -

Genes: wcw_1299, MetaCyc_GHGA_1299_MONOMER, wcw_0353, MetaCyc_GHGA_353_MONOMER, wcw_1385, MetaCyc_GHGA_1385_MONOMER, wcw_1389, MetaCyc_GHGA_1389_MONOMER, wcw_0017, wcw_1300, MetaCyc_GHGA_1300_MONOMER, wcw_0322, MetaCyc_GHGA_322_MONOMER, wcw_0793, MetaCyc_GHGA_793_MONOMER, wcw_1432, MetaCyc_GHGA_1432_MONOMER, wcw_1386, MetaCyc_GHGA_1386_MONOMER, wcw_1390, MetaCyc_GHGA_1390_MONOMER

Subsystem: Peptidoglycan biosynthesis